Novobiocin biosynthesis in Actinoplanes missouriensis (strain ATCC 14538 / DSM 43046 / CBS 188.64 / JCM 3121 / NCIMB 12654 / NBRC 102363 / 431)
Subsystem of Path2Models BMID000000141067, a genome-scale metabolic model of Actinoplanes missouriensis (strain ATCC 14538 / DSM 43046 / CBS 188.64 / JCM 3121 / NCIMB 12654 / NBRC 102363 / 431). It holds 2 reactions and 4 genes.
The model assigns no subsystems; reactions are grouped by the KEGG pathway of their KEGG reaction, so a group may be only a fragment of its pathway. Arrows are two-way because the pipeline did not curate directions.

- 2-oxoglutarate + L-tyrosine zwitterion <-> 3-(4-hydroxyphenyl)pyruvate + L-glutamate in the intracellular. L-tyrosine:2-oxoglutarate aminotransferase (EC 2.6.1.1, 2.6.1.5, 2.6.1.57, 2.6.1.9), encoded by AMIS_10860 or AMIS_15420 or AMIS_77430.
- prephenate + NAD(+) <-> NADH(2-) + CO(2) + 3-(4-hydroxyphenyl)pyruvate in the intracellular. Prephenate:NAD+ oxidoreductase(decarboxylating) (EC 1.3.1.12, 1.3.1.43, 1.3.1.52), encoded by AMIS_78640.

Genes: AMIS_10860, AMIS_15420, AMIS_77430, AMIS_78640